# Biosynthesis of amino acids - Francisella tularensis subsp. holarctica VT68
KEGG pathway ftv01230
Organism: Francisella tularensis subsp. holarctica VT68 (Prokaryotes > Bacteria > other Gammaproteobacteria > Francisella)
Derived from the reference map by orthology, which does not show that the pathway is active here.
Class: Pathway map

This map presents a modular architecture of the biosynthesis pathways of twenty amino acids, which may be viewed as consisting of the core part and its extensions. The core part is the KEGG module for conversion of three-carbon compounds from glyceraldehyde-3P to pyruvate, together with the pathways around serine and glycine. This KEGG module is the most conserved one in the KEGG MODULE database and is found in almost all the completely sequenced genomes. The extensions are the pathways containing the reaction modules RM001, RM033, RM032, and RM002 for biosynthesis of branched-chain amino acids (left) and basic amino acids (bottom), and the pathways for biosynthesis of histidine and aromatic amino acids (top right). It is interesting to note that the so-called essential amino acids that cannot be synthesized in human and other organisms generally appear in these extensions. Furthermore, the bottom extension of basic amino acids appears to be most divergent containing multiple pathways for lysine biosynthesis and multiple gene sets for arginine biosynthesis.

## Valine/isoleucine biosynthesis, pyruvate => valine / 2-oxobutanoate => isoleucine (module M00019, complete in this genome)
(1) Pyruvate => (S)-2-Acetolactate. (S)-2-Acetolactate + CO2 <=> 2 Pyruvate (R00226, EC 2.2.1.6). Catalysed by acetolactate synthase I/II/III large subunit: CH67_1250; acetolactate synthase I/III small subunit: CH67_1252.
(2) (S)-2-Acetolactate <=> 3-Hydroxy-3-methyl-2-oxobutanoic acid (R05071, EC 1.1.1.86). Catalysed by ketol-acid reductoisomerase: ilvC (CH67_1253).
(3) 3-Hydroxy-3-methyl-2-oxobutanoic acid => (R)-2,3-Dihydroxy-3-methylbutanoate. (R)-2,3-Dihydroxy-3-methylbutanoate + NADP+ <=> 3-Hydroxy-3-methyl-2-oxobutanoic acid + NADPH + H+ (R04440, EC 1.1.1.86). Catalysed by ketol-acid reductoisomerase: ilvC.
* Alternative to steps 2-3: (S)-2-Acetolactate => (R)-2,3-Dihydroxy-3-methylbutanoate. (R)-2,3-Dihydroxy-3-methylbutanoate + NADP+ <=> (S)-2-Acetolactate + NADPH + H+ (R04439, EC 1.1.1.86). Catalysed by ketol-acid reductoisomerase: ilvC.
(4) (R)-2,3-Dihydroxy-3-methylbutanoate => 3-Methyl-2-oxobutanoic acid. (R)-2,3-Dihydroxy-3-methylbutanoate <=> 3-Methyl-2-oxobutanoic acid + H2O (R04441, EC 4.2.1.9). Catalysed by dihydroxy-acid dehydratase: CH67_1249.
(5) 3-Methyl-2-oxobutanoic acid <=> L-Valine. L-Valine + 2-Oxoglutarate <=> 3-Methyl-2-oxobutanoic acid + L-Glutamate (R01214, EC 2.6.1.42). Catalysed by branched-chain amino acid aminotransferase: ilvE (CH67_394).
(6) New starting compound: 2-Oxobutanoate => (S)-2-Aceto-2-hydroxybutanoate. Pyruvate + 2-Oxobutanoate <=> (S)-2-Aceto-2-hydroxybutanoate + CO2 (R08648, EC 2.2.1.6). Catalysed by acetolactate synthase I/II/III large subunit: CH67_1250; acetolactate synthase I/III small subunit: CH67_1252.
(7) (S)-2-Aceto-2-hydroxybutanoate <=> (R)-3-Hydroxy-3-methyl-2-oxopentanoate (R05069, EC 1.1.1.86). Catalysed by ketol-acid reductoisomerase: ilvC.
(8) (R)-3-Hydroxy-3-methyl-2-oxopentanoate => (R)-2,3-Dihydroxy-3-methylpentanoate. (R)-2,3-Dihydroxy-3-methylpentanoate + NADP+ <=> (R)-3-Hydroxy-3-methyl-2-oxopentanoate + NADPH + H+ (R05068, EC 1.1.1.86). Catalysed by ketol-acid reductoisomerase: ilvC.
(9) (R)-2,3-Dihydroxy-3-methylpentanoate => (S)-3-Methyl-2-oxopentanoic acid. (R)-2,3-Dihydroxy-3-methylpentanoate <=> (S)-3-Methyl-2-oxopentanoic acid + H2O (R05070, EC 4.2.1.9). Catalysed by dihydroxy-acid dehydratase: CH67_1249.
(10) (S)-3-Methyl-2-oxopentanoic acid <=> L-Isoleucine. L-Isoleucine + 2-Oxoglutarate <=> (S)-3-Methyl-2-oxopentanoic acid + L-Glutamate (R02199, EC 2.6.1.42). Catalysed by branched-chain amino acid aminotransferase: ilvE.

## Shikimate pathway, phosphoenolpyruvate + erythrose-4P => chorismate (module M00022, complete in this genome)
(1) Phosphoenolpyruvate + D-Erythrose 4-phosphate => 2-Dehydro-3-deoxy-D-arabino-heptonate 7-phosphate. Phosphoenolpyruvate + D-Erythrose 4-phosphate + H2O <=> 2-Dehydro-3-deoxy-D-arabino-heptonate 7-phosphate + Orthophosphate (R01826, EC 2.5.1.54). Catalysed by 3-deoxy-7-phosphoheptulonate synthase: CH67_1611.
(2) 2-Dehydro-3-deoxy-D-arabino-heptonate 7-phosphate => 3-Dehydroquinate. 2-Dehydro-3-deoxy-D-arabino-heptonate 7-phosphate <=> 3-Dehydroquinate + Orthophosphate (R03083, EC 4.2.3.4). Catalysed by 3-dehydroquinate synthase: aroB (CH67_1134).
(3) 3-Dehydroquinate => 3-Dehydroshikimate. 3-Dehydroquinate <=> 3-Dehydroshikimate + H2O (R03084, EC 4.2.1.10). Catalysed by 3-dehydroquinate dehydratase II: aroQ (CH67_1994).
(4) 3-Dehydroshikimate => Shikimate. Shikimate + NADP+ <=> 3-Dehydroshikimate + NADPH + H+ (R02413, EC 1.1.1.25). Catalysed by shikimate dehydrogenase: aroE (CH67_449).
(5) Shikimate => Shikimate 3-phosphate. ATP + Shikimate <=> ADP + Shikimate 3-phosphate (R02412, EC 2.7.1.71). Catalysed by shikimate kinase: aroK (CH67_1133).
(6) Shikimate 3-phosphate => 5-O-(1-Carboxyvinyl)-3-phosphoshikimate. Phosphoenolpyruvate + Shikimate 3-phosphate <=> Orthophosphate + 5-O-(1-Carboxyvinyl)-3-phosphoshikimate (R03460, EC 2.5.1.19). Catalysed by 3-phosphoshikimate 1-carboxyvinyltransferase: aroA (CH67_1189).
(7) 5-O-(1-Carboxyvinyl)-3-phosphoshikimate => Chorismate. 5-O-(1-Carboxyvinyl)-3-phosphoshikimate <=> Chorismate + Orthophosphate (R01714, EC 4.2.3.5). Catalysed by chorismate synthase: aroC (CH67_666).

## Tryptophan biosynthesis, chorismate => tryptophan (module M00023, complete in this genome)
(1) Chorismate => Anthranilate. Chorismate + Ammonia <=> Anthranilate + Pyruvate + H2O (R00985, EC 4.1.3.27). Catalysed by anthranilate synthase component I: trpE (CH67_246); anthranilate synthase component II: CH67_1635, CH67_245. Alternatively: Chorismate + L-Glutamine <=> Anthranilate + Pyruvate + L-Glutamate (R00986, EC 4.1.3.27). Catalysed by anthranilate synthase component I: trpE; anthranilate synthase component II: CH67_1635, CH67_245.
(2) Anthranilate => N-(5-Phospho-D-ribosyl)anthranilate. N-(5-Phospho-D-ribosyl)anthranilate + Diphosphate <=> Anthranilate + 5-Phospho-alpha-D-ribose 1-diphosphate (R01073, EC 2.4.2.18). Catalysed by anthranilate phosphoribosyltransferase: trpD (CH67_244).
(3) N-(5-Phospho-D-ribosyl)anthranilate <=> 1-(2-Carboxyphenylamino)-1-deoxy-D-ribulose 5-phosphate (R03509, EC 5.3.1.24). Catalysed by indole-3-glycerol phosphate synthase / phosphoribosylanthranilate isomerase: CH67_237.
(4) 1-(2-Carboxyphenylamino)-1-deoxy-D-ribulose 5-phosphate => Indoleglycerol phosphate. 1-(2-Carboxyphenylamino)-1-deoxy-D-ribulose 5-phosphate <=> Indoleglycerol phosphate + CO2 + H2O (R03508, EC 4.1.1.48). Catalysed by indole-3-glycerol phosphate synthase / phosphoribosylanthranilate isomerase: CH67_237.
(5) Indoleglycerol phosphate => L-Tryptophan. L-Serine + Indoleglycerol phosphate <=> L-Tryptophan + D-Glyceraldehyde 3-phosphate + H2O (R02722, EC 4.2.1.20). Catalysed by tryptophan synthase alpha chain: trpA (CH67_355); tryptophan synthase beta chain: trpB (CH67_356).

## Glycolysis, core module involving three-carbon compounds (module M00002, complete in this genome)
(1) Glycerone phosphate <=> D-Glyceraldehyde 3-phosphate. D-Glyceraldehyde 3-phosphate <=> Glycerone phosphate (R01015, EC 5.3.1.1). Catalysed by triosephosphate isomerase (TIM): tpiA (CH67_49).
(2) D-Glyceraldehyde 3-phosphate <=> 3-Phospho-D-glyceroyl phosphate. D-Glyceraldehyde 3-phosphate + Orthophosphate + NAD+ <=> 3-Phospho-D-glyceroyl phosphate + NADH + H+ (R01061, EC 1.2.1.12). Catalysed by glyceraldehyde 3-phosphate dehydrogenase (phosphorylating): gap (CH67_1501).
(3) 3-Phospho-D-glyceroyl phosphate <=> 3-Phospho-D-glycerate. ATP + 3-Phospho-D-glycerate <=> ADP + 3-Phospho-D-glyceroyl phosphate (R01512, EC 2.7.2.3). Catalysed by phosphoglycerate kinase: CH67_1502.
(4) 3-Phospho-D-glycerate <=> 2-Phospho-D-glycerate. 2-Phospho-D-glycerate <=> 3-Phospho-D-glycerate (R01518, EC 5.4.2.12). Catalysed by 2,3-bisphosphoglycerate-independent phosphoglycerate mutase: gpmI (CH67_1887).
(5) 2-Phospho-D-glycerate <=> Phosphoenolpyruvate. 2-Phospho-D-glycerate <=> Phosphoenolpyruvate + H2O (R00658, EC 4.2.1.11). Catalysed by enolase 1/2/3: eno (CH67_1924).
(6) Phosphoenolpyruvate => Pyruvate. ATP + Pyruvate <=> ADP + Phosphoenolpyruvate (R00200, EC 2.7.1.40). Catalysed by pyruvate kinase: pyk (CH67_1503).

## Threonine biosynthesis, aspartate => homoserine => threonine (module M00018, complete in this genome)
(1) L-Aspartate => 4-Phospho-L-aspartate. ATP + L-Aspartate <=> ADP + 4-Phospho-L-aspartate (R00480, EC 2.7.2.4). Catalysed by bifunctional aspartokinase / homoserine dehydrogenase 1: CH67_797.
(2) 4-Phospho-L-aspartate => L-Aspartate 4-semialdehyde. L-Aspartate 4-semialdehyde + Orthophosphate + NADP+ <=> 4-Phospho-L-aspartate + NADPH + H+ (R02291, EC 1.2.1.11). Catalysed by aspartate-semialdehyde dehydrogenase: CH67_796.
(3) L-Aspartate 4-semialdehyde => L-Homoserine. L-Homoserine + NAD+ <=> L-Aspartate 4-semialdehyde + NADH + H+ (R01773, EC 1.1.1.3). Catalysed by bifunctional aspartokinase / homoserine dehydrogenase 1: CH67_797. Alternatively: L-Homoserine + NADP+ <=> L-Aspartate 4-semialdehyde + NADPH + H+ (R01775, EC 1.1.1.3). Catalysed by bifunctional aspartokinase / homoserine dehydrogenase 1: CH67_797.
(4) L-Homoserine => O-Phospho-L-homoserine. ATP + L-Homoserine <=> ADP + O-Phospho-L-homoserine (R01771, EC 2.7.1.39). Catalysed by homoserine kinase: CH67_798.
(5) O-Phospho-L-homoserine => L-Threonine. O-Phospho-L-homoserine + H2O <=> L-Threonine + Orthophosphate (R01466, EC 4.2.3.1). Catalysed by threonine synthase: CH67_1245, thrC (CH67_799).

## Pentose phosphate pathway, non-oxidative phase, fructose-6P => ribose-5P (module M00007, complete in this genome)
(1) D-Fructose 6-phosphate + D-Glyceraldehyde 3-phosphate <=> D-Erythrose 4-phosphate + D-Xylulose 5-phosphate (R01067, EC 2.2.1.1). Catalysed by transketolase: tkt (CH67_1500).
(2) D-Erythrose 4-phosphate + D-Fructose 6-phosphate <=> Sedoheptulose 7-phosphate + D-Glyceraldehyde 3-phosphate. Sedoheptulose 7-phosphate + D-Glyceraldehyde 3-phosphate <=> D-Erythrose 4-phosphate + D-Fructose 6-phosphate (R08575, EC 2.2.1.2). Catalysed by transaldolase: tal (CH67_1460).
(3) Sedoheptulose 7-phosphate + D-Glyceraldehyde 3-phosphate <=> D-Ribose 5-phosphate + D-Xylulose 5-phosphate (R01641, EC 2.2.1.1). Catalysed by transketolase: tkt.
(4) D-Xylulose 5-phosphate <=> D-Ribulose 5-phosphate. D-Ribulose 5-phosphate <=> D-Xylulose 5-phosphate (R01529, EC 5.1.3.1). Catalysed by ribulose-phosphate 3-epimerase: rpe (CH67_1830).
(5) D-Ribulose 5-phosphate <=> D-Ribose 5-phosphate. D-Ribose 5-phosphate <=> D-Ribulose 5-phosphate (R01056, EC 5.3.1.6). Catalysed by ribose 5-phosphate isomerase A: rpiA (CH67_1062).

## Serine biosynthesis, glycerate-3P => serine (module M00020, complete in this genome)
(1) 3-Phospho-D-glycerate <=> 3-Phosphonooxypyruvate. 3-Phospho-D-glycerate + NAD+ <=> 3-Phosphonooxypyruvate + NADH + H+ (R01513, EC 1.1.1.95). Catalysed by D-3-phosphoglycerate dehydrogenase / 2-oxoglutarate reductase: CH67_1038.
(2) 3-Phosphonooxypyruvate <=> O-Phospho-L-serine. O-Phospho-L-serine + 2-Oxoglutarate <=> 3-Phosphonooxypyruvate + L-Glutamate (R04173, EC 2.6.1.52). Catalysed by phosphoserine aminotransferase: CH67_1360.
(3) O-Phospho-L-serine => L-Serine. O-Phospho-L-serine + H2O <=> L-Serine + Orthophosphate (R00582, EC 3.1.3.3). Catalysed by phosphoserine phosphatase: CH67_1722.

## Citrate cycle, first carbon oxidation, oxaloacetate => 2-oxoglutarate (module M00010, complete in this genome)
(1) Oxaloacetate + Acetyl-CoA => Citrate. Citrate + CoA <=> Acetyl-CoA + H2O + Oxaloacetate (R00351, EC 2.3.3.1). Catalysed by citrate synthase: gltA (CH67_58).
(2) Citrate => Isocitrate. Citrate <=> cis-Aconitate + H2O (R01325, EC 4.2.1.3). Catalysed by aconitate hydratase: acnA (CH67_40). Then: Isocitrate <=> cis-Aconitate + H2O (R01900, EC 4.2.1.3). Catalysed by aconitate hydratase: acnA. Alternatively: Citrate <=> Isocitrate (R01324, EC 4.2.1.3). Catalysed by aconitate hydratase: acnA.
(3) Isocitrate => 2-Oxoglutarate. Isocitrate + NADP+ <=> Oxalosuccinate + NADPH + H+ (R01899, EC 1.1.1.42). Catalysed by isocitrate dehydrogenase: CH67_901. Then: Oxalosuccinate <=> 2-Oxoglutarate + CO2 (R00268, EC 1.1.1.42). Catalysed by isocitrate dehydrogenase: CH67_901. Alternatively: Isocitrate + NADP+ <=> 2-Oxoglutarate + CO2 + NADPH + H+ (R00267, EC 1.1.1.42). Catalysed by isocitrate dehydrogenase: CH67_901.

## Phenylalanine biosynthesis, chorismate => phenylpyruvate => phenylalanine (module M00024, partly present)
(1) Chorismate <=> Prephenate (R01715, EC 5.4.99.5). Catalysed by chorismate mutase: aroH (CH67_613).
(2) Prephenate => Phenylpyruvate. Prephenate <=> Phenylpyruvate + H2O + CO2 (R01373, EC 4.2.1.51, 4.2.1.91). Catalysed by cyclohexadienyl dehydratase: CH67_462; prephenate dehydratase: pheA (CH67_1712).
(3) Phenylpyruvate => L-Phenylalanine. L-Phenylalanine + 2-Oxoglutarate <=> Phenylpyruvate + L-Glutamate (R00694, EC 2.6.1.1). Catalysed by aspartate aminotransferase: CH67_1119, CH67_676.

## Tyrosine biosynthesis, chorismate => HPP => tyrosine (module M00025, partly present)
(1) Chorismate => Prephenate. Reaction R01715 (aroH), as in step 1 of module M00024.
(2) Prephenate => 3-(4-Hydroxyphenyl)pyruvate. Prephenate + NAD+ <=> 3-(4-Hydroxyphenyl)pyruvate + CO2 + NADH + H+ (R01728, EC 1.3.1.12). Catalysed by prephenate dehydrogenase: CH67_304.
(3) 3-(4-Hydroxyphenyl)pyruvate => L-Tyrosine. L-Tyrosine + 2-Oxoglutarate <=> 3-(4-Hydroxyphenyl)pyruvate + L-Glutamate (R00734, EC 2.6.1.1). Catalysed by aspartate aminotransferase: CH67_1119, CH67_676.

## Further reactions
* meso-2,6-Diaminoheptanedioate => L-Lysine. meso-2,6-Diaminoheptanedioate <=> L-Lysine + CO2 (R00451, EC 4.1.1.20). Catalysed by diaminopimelate decarboxylase: CH67_105, lysA (CH67_553).
* L-Methionine => S-Adenosyl-L-methionine. Orthophosphate + Diphosphate + S-Adenosyl-L-methionine <=> ATP + L-Methionine + H2O (R00177, EC 2.5.1.6). Catalysed by S-adenosylmethionine synthetase: metK (CH67_2153).
* D-Fructose 1,6-bisphosphate <=> D-Glyceraldehyde 3-phosphate. D-Fructose 1,6-bisphosphate <=> Glycerone phosphate + D-Glyceraldehyde 3-phosphate (R01068, EC 4.1.2.13). Catalysed by fructose-bisphosphate aldolase, class II: fba (CH67_1504).
* (S)-1-Pyrroline-5-carboxylate => L-Proline. L-Proline + NADP+ <=> (S)-1-Pyrroline-5-carboxylate + NADPH + H+ (R01251, EC 1.5.1.2). Catalysed by pyrroline-5-carboxylate reductase: proC (CH67_860).
* (R)-2-Methylmalate => 2-Methylmaleate. (R)-2-Methylmalate <=> 2-Methylmaleate + H2O (R03896, EC 4.2.1.35). Catalysed by 3-isopropylmalate/(R)-2-methylmalate dehydratase large subunit: leuC (CH67_163); 3-isopropylmalate/(R)-2-methylmalate dehydratase small subunit: leuD (CH67_162).
* 2-Methylmaleate => D-erythro-3-Methylmalate. 2-Methylmaleate + H2O <=> D-erythro-3-Methylmalate (R03898, EC 4.2.1.35). Catalysed by 3-isopropylmalate/(R)-2-methylmalate dehydratase large subunit: leuC; 3-isopropylmalate/(R)-2-methylmalate dehydratase small subunit: leuD.
* L-Arogenate => L-Phenylalanine. L-Arogenate <=> L-Phenylalanine + H2O + CO2 (R00691, EC 4.2.1.51, 4.2.1.91). Catalysed by cyclohexadienyl dehydratase: CH67_462; prephenate dehydratase: pheA.
* D-Ribose 5-phosphate => 5-Phospho-alpha-D-ribose 1-diphosphate. ATP + D-Ribose 5-phosphate <=> AMP + 5-Phospho-alpha-D-ribose 1-diphosphate (R01049, EC 2.7.6.1). Catalysed by ribose-phosphate pyrophosphokinase: prs (CH67_1286).
* 3-Methyl-2-oxobutanoic acid => alpha-Isopropylmalate. alpha-Isopropylmalate + CoA <=> Acetyl-CoA + 3-Methyl-2-oxobutanoic acid + H2O (R01213, EC 2.3.3.13). Catalysed by 2-isopropylmalate synthase: CH67_392.
* alpha-Isopropylmalate => (2R,3S)-3-Isopropylmalate. (2R,3S)-3-Isopropylmalate <=> alpha-Isopropylmalate (R10170, EC 4.2.1.33). Catalysed by 3-isopropylmalate/(R)-2-methylmalate dehydratase large subunit: leuC; 3-isopropylmalate/(R)-2-methylmalate dehydratase small subunit: leuD.
* L-Aspartate <=> Oxaloacetate. L-Aspartate + 2-Oxoglutarate <=> Oxaloacetate + L-Glutamate (R00355, EC 2.6.1.1). Catalysed by aspartate aminotransferase: CH67_1119, CH67_676.
* L-Aspartate => L-Alanine. L-Aspartate <=> L-Alanine + CO2 (R00397, EC 4.1.1.12). Catalysed by aspartate 4-decarboxylase: aspD (CH67_605).
* L-Aspartate => L-Asparagine. ATP + L-Aspartate + L-Glutamine + H2O <=> AMP + Diphosphate + L-Asparagine + L-Glutamate (R00578, EC 6.3.5.4). Catalysed by asparagine synthase (glutamine-hydrolysing): asnB (CH67_913).
* L-Glutamate => L-Glutamine. ATP + L-Glutamate + Ammonia <=> ADP + Orthophosphate + L-Glutamine (R00253, EC 6.3.1.2). Catalysed by glutamine synthetase: CH67_171.
* Glycine <=> L-Serine. 5,10-Methylenetetrahydrofolate + Glycine + H2O <=> Tetrahydrofolate + L-Serine (R00945, EC 2.1.2.1). Catalysed by glycine hydroxymethyltransferase: CH67_1027.
* L-Serine => Pyruvate. L-Serine <=> Pyruvate + Ammonia (R00220, EC 4.3.1.17). Catalysed by L-serine dehydratase: CH67_1710.
* L-Ornithine => L-Proline. L-Ornithine <=> L-Proline + Ammonia (R00671, EC 4.3.1.12). Catalysed by ornithine cyclodeaminase: CH67_891.
* (S)-1-Pyrroline-5-carboxylate => L-Proline. L-Proline + NAD+ <=> (S)-1-Pyrroline-5-carboxylate + NADH + H+ (R01248, EC 1.5.1.2). Catalysed by pyrroline-5-carboxylate reductase: proC.
* L-Leucine <=> 4-Methyl-2-oxopentanoate. L-Leucine + 2-Oxoglutarate <=> 4-Methyl-2-oxopentanoate + L-Glutamate (R01090, EC 2.6.1.42). Catalysed by branched-chain amino acid aminotransferase: ilvE.

## Modules complete in this genome
* Valine/isoleucine biosynthesis, pyruvate => valine / 2-oxobutanoate => isoleucine (M00019)
* Serine biosynthesis, glycerate-3P => serine (M00020)
* Shikimate pathway, phosphoenolpyruvate + erythrose-4P => chorismate (M00022)
* Tryptophan biosynthesis, chorismate => tryptophan (M00023)
* Citrate cycle, first carbon oxidation, oxaloacetate => 2-oxoglutarate (M00010)
* Glycolysis, core module involving three-carbon compounds (M00002)
* PRPP biosynthesis, ribose-5P => PRPP (M00005)
* Pentose phosphate pathway, non-oxidative phase, fructose-6P => ribose-5P (M00007)
* Threonine biosynthesis, aspartate => homoserine => threonine (M00018)
